39950.6 (emmamglass/ProbioticsAndWomensHealth): Ubiquinone and other terpenoid-quinone biosynthesis
Organism: Dialister pneumosintes
8 reactions and 9 genes.
The model file names no subsystems; reactions are grouped by the subsystem or pathway that their identifiers have in BiGG, VMH, KEGG or MetaCyc, so a group may be only a fragment of its pathway.
The model names genes by KEGG entries, such as zal:AZF00_05625. These are probably homologs, not this organism's own genes.

reaction | equation | compartment | EC | gene rule | PMID
rxn00965_c: 4-Hydroxybenzoyl-CoA hydrolase | 4-Hydroxybenzoyl-CoA + H2O => 4-Hydroxybenzoate + CoA + H+ | cytosol | 3.1.2.23 | zal:AZF00_05625 | -
rxn15783_c: R08774 | 2-Polyprenyl-6-methoxy-1,4-benzoquinone + S-Adenosyl-L-methionine <=> 2-Polyprenyl-3-methyl-6-methoxy-1,4-benzoquinone + S-Adenosyl-homocysteine + H+ | cytosol | 2.1.1.201 | chy:CHY_1809 or crs:FQB35_03005 | -
rxn06831_c: S-Adenosyl-L-Methione:Demethylmenaquinone Methyltransferase | 2dmmq7 + S-Adenosyl-L-methionine <=> mql7 + S-Adenosyl-homocysteine + H+ | cytosol | 2.1.1.163 | chy:CHY_1809 or crs:FQB35_03005 | -
rxn16584_c: S-adenosyl-L-methione:demethylmenaquinol methyltransferase | Demethylmenaquinol + S-Adenosyl-L-methionine <=> Menaquinol + S-Adenosyl-homocysteine + H+ | cytosol | 2.1.1.163 | chy:CHY_1809 or crs:FQB35_03005 | -
rxn11156_c: Nadh:Menaquinone Oxidoreductase | NADH + H+ + mql7 <=> NAD + Menaquinol | cytosol | 1.6.5.2 | mpd:MCP_2752 or bcz:BCE33L3128 | -
rxn03397_c | 2-Octaprenyl-6-methoxy-1,4-benzoquinone + S-Adenosyl-L-methionine => 2-Octaprenyl-3-methyl-6-methoxy-1,4-benzoquinone + S-Adenosyl-homocysteine + H+ | cytosol | 2.1.1.201 | chy:CHY_1809 or crs:FQB35_03005 | -
rxn04674_c: rxn04674 | Demethylphylloquinone + S-Adenosyl-L-methionine => Vitamin K1 + S-Adenosyl-homocysteine + H+ | cytosol | 2.1.1.163 | chy:CHY_1809 or crs:FQB35_03005 | -
rxn37937_c: Tyrosine Transaminase | L-Tyrosine + 2-Oxoglutarate <=> p-hydroxyphenylpyruvate + L-Glutamate | cytosol | 2.6.1.1, 2.6.1.5, 2.6.1.57 | mdv:C5Q96_00430 or dpn:BCB69_00590 or hfe:HFELIS_01330 or hce:HCW_05690 | -